Cardiolipin Biosynthesis CL(20:3(11Z,14Z,17Z)/22:6(4Z,7Z,10Z,13Z,16Z,19Z)/20:2(11Z,14Z)/20:4(5Z,8Z,11Z,14Z)) (SMP0343568)

Organism: Mus musculus
Category: Metabolite Pathway / Metabolic

Description
Cardiolipin (CL) is an important component of the inner mitochondrial membrane where it constitutes about 20% of the total lipid composition. It is essential for the optimal function of numerous enzymes that are involved in mitochondrial energy metabolism (Wikipedia). Cardiolipin biosynthesis occurs mainly in the mitochondria, but there also exists an alternative synthesis route for CDP-diacylglycerol that takes place in the endoplasmic reticulum. This second route may supplement this pathway. All membrane-localized enzymes are coloured dark green in the image. First, dihydroxyacetone phosphate (or glycerone phosphate) from glycolysis is used by the cytosolic enzyme glycerol-3-phosphate dehydrogenase [NAD(+)] to synthesize sn-glycerol 3-phosphate. Second, the mitochondrial outer membrane enzyme glycerol-3-phosphate acyltransferase esterifies an acyl-group to the sn-1 position of sn-glycerol 3-phosphate to form 1-acyl-sn-glycerol 3-phosphate (lysophosphatidic acid or LPA). Third, the enzyme 1-acyl-sn-glycerol-3-phosphate acyltransferase converts LPA into phosphatidic acid (PA or 1,2-diacyl-sn-glycerol 3-phosphate) by esterifying an acyl-group to the sn-2 position of the glycerol backbone. PA is then transferred to the inner mitochondrial membrane to continue cardiolipin synthesis. Fourth, magnesium-dependent phosphatidate cytidylyltransferase catalyzes the conversion of PA into CDP-diacylglycerol. Fifth, CDP-diacylglycerol--glycerol-3-phosphate 3-phosphatidyltransferase synthesizes phosphatidylglycerophosphate (PGP). Sixth, phosphatidylglycerophosphatase and protein-tyrosine phosphatase dephosphorylates PGP to form phosphatidylglycerol (PG). Last, cardiolipin synthase catalyzes the synthesis of cardiolipin by transferring a phosphatidyl group from a second CDP-diacylglycerol to PG. It requires a divalent metal cation cofactor.

Proteins
Glycerol-3-phosphate dehydrogenase [NAD(+)], cytoplasmic (Gpd1, P13707); Glycerol-3-phosphate dehydrogenase [NAD(+)], cytoplasmic (Gpd1, Q5DTS5); 1-Acyl-sn-glycerol-3-phosphate acyltransferase epsilon (Agpat5, Q9D1E8); 1-acyl-sn-glycerol-3-phosphate acyltransferase epsilon (Agpat5, Q8CGN6); Phosphatidate cytidylyltransferase 2 (Cds2, Q99L43); Phosphatidate cytidylyltransferase 2 (Cds2, Q6NSU1); CDP-diacylglycerol--glycerol-3-phosphate 3-phosphatidyltransferase, mitochondrial (Pgs1, Q8BHF7); CDP-diacylglycerol--glycerol-3-phosphate 3-phosphatidyltransferase, mitochondrial (Pgs1, Q8R4R7); Phosphatidylglycerophosphatase and protein-tyrosine phosphatase 1 (Ptpmt1, Q66GT5); Phosphatidylglycerophosphatase and protein-tyrosine phosphatase 1 (Ptpmt1, Q9D622); Glycerol-3-phosphate acyltransferase; Cardiolipin synthase

Genes in the diagram
Gpam, Crls1

Metabolites
Coenzyme A; Cytidine monophosphate; Cytidine triphosphate; Dihydroxyacetone phosphate; Docosahexaenoyl-CoA; Eicosatrienoyl-CoA; Glycerol 3-phosphate; Hydrogen Ion; NAD; NADH; PG(16:0/16:0); Phosphate; Pyrophosphate; Water

Reactions among these elements
1. Dihydroxyacetone phosphate + NADH => Glycerol 3-phosphate + NAD; catalyst: Glycerol-3-phosphate dehydrogenase [NAD(+)], cytoplasmic (Gpd1)

References
PMID 3027100, PMID 3755721, PMID 3015943, PMID 1721057, PMID 16682971, PMID 16141072